Pentose and glucuronate interconversions in Clostridium symbiosum WAL-14163
Subsystem of AGORA 1.03 Clostridium symbiosum WAL-14163, a genome-scale metabolic model of Clostridium symbiosum WAL-14163. It holds 6 reactions and 9 genes.

reaction | equation | compartment | EC | gene rule | PMID
ARAI: L-arabinose isomerase | L-arabinose <-> L-Ribulose | cytosol | 5.3.1.4, 5.3.1.5 | 742740.3.peg.4932 | -
DDGLK: 2-dehydro-3-deoxygluconokinase | 2-Dehydro-3-deoxy-D-gluconate + ATP -> 2-Dehydro-3-deoxy-D-gluconate 6-phosphate + ADP + H+ | cytosol | 2.7.1.178, 2.7.1.45 | 742740.3.peg.4911 | -
MANAO: Mannonate oxidoreductase | D-Mannonate + NAD+ <-> D-Fructuronate + H+ + NADH | cytosol | 1.1.1.57 | 742740.3.peg.4915 | -
RB5PE: L-ribulose-5-phosphate 3-epimerase | L-Ribulose 5-phosphate <-> L-Xylulose 5-phosphate | cytosol | - | 742740.3.peg.2930 or 742740.3.peg.4520 | -
RBP4E: L-ribulose-phosphate 4-epimerase | L-Ribulose 5-phosphate <-> D-xylulose 5-phosphate(2-) | cytosol | 5.1.3.4 | 742740.3.peg.2928 or 742740.3.peg.4934 | -
UDPGDr: UDPglucoseNAD+ oxidoreductase | H2O + 2 NAD+ + UDPglucose <-> 3 H+ + 2 NADH + UDP-D-glucuronate | cytosol | - | 742740.3.peg.3597 or 742740.3.peg.69 | -

Genes: 742740.3.peg.4932, 742740.3.peg.4911, 742740.3.peg.4915, 742740.3.peg.2930, 742740.3.peg.4520, 742740.3.peg.2928, 742740.3.peg.4934, 742740.3.peg.3597, 742740.3.peg.69